One subsystem of Faecalibacterium prausnitzii A2 165 (maitevs/proyecto_redes), a genome-scale metabolic model of Faecalibacterium prausnitzii: 3 reactions and 4 genes.
The model file names no subsystems; reactions are grouped by the subsystem or pathway that their identifiers have in BiGG, VMH, KEGG or MetaCyc, so a group may be only a fragment of its pathway.

1. Fucokinase, EC 2.7.1.52
   ATP-energy + L-fucose → ADP + L-Fucose 1-phosphate + H+  (cytosol)
   Genes: g_1372_peg_2078

2. Alpha-galactosidase (EC 3.2.1.22)
   H2O + Mannotriose (beta-1,4) ⇌ D-Galactose + Melibiose  (cytosol)
   Genes: g_1372_peg_1234 or g_1372_peg_924

3. D-Fructose 1-Phosphate D-Glyceraldehyde-3-Phosphate-Lyase, EC 4.1.2.13
   D-Fructose 1-phosphate ⇌ Dihydroxyacetone phosphate + D-Glyceraldehyde  (cytosol)
   Genes: g_1372_peg_1681

Genes: g_1372_peg_2078, g_1372_peg_1234, g_1372_peg_924, g_1372_peg_1681

Subsystem: Fructose and mannose metabolism